Arginine and proline metabolism in Sneathia sanguinegens
Subsystem of 40543.27 (emmamglass/ProbioticsAndWomensHealth), a genome-scale metabolic model of Sneathia sanguinegens. It holds 8 reactions and 8 genes.
The model file names no subsystems; reactions are grouped by the subsystem or pathway that their identifiers have in BiGG, VMH, KEGG or MetaCyc, so a group may be only a fragment of its pathway.
Gene identifiers with a prefix, such as sns:VC03_03965, appear to be sequence matches in KEGG and can belong to other species.

1. Carbamoyl-phosphate:L-ornithine carbamoyltransferase (rxn28051_c), EC 2.1.3.3
   Ornithine + Carbamoylphosphate => Citrulline + Phosphate + H+  (cytosol)
   Genes: sns:VC03_03965

2. Ornithine Decarboxylase (rxn31977_c), EC 4.1.1.17
   Ornithine + H+ => CO2 + Putrescine  (cytosol)
   Genes: nsh:GXM_10276

3. Acetyl-Coa:Putrescine N-Acetyltransferase (rxn00855_c), EC 2.3.1.57
   Acetyl-CoA + Putrescine => N-Acetylputrescine + CoA + H+  (cytosol)
   Genes: vni:VIBNI_B1873

4. L-erythro-4-Hydroxyglutamate:2-oxoglutarate aminotransferase (rxn32253_c), EC 2.6.1.1, 2.6.1.23
   (2S,4R)-2-amino-4-hydroxypentanedioate + 2-Oxoglutarate <=> (2R)-2-hydroxy-4-oxopentanedioate + L-Glutamate  (cytosol)
   Genes: sns:VC03_01165

5. 4-Guanidinobutanamide amidohydrolase (rxn38142_c), EC 3.5.1.4
   4-Guanidinobutanamide + H2O => 4-Guanidinobutanoate + NH3  (cytosol)
   Genes: lagg:B0E33_10030 or vei:Veis_0353

6. ARGININE-DEIMINASE-RXN (rxn33448_c), EC 3.5.3.6
   L-Arginine + H2O => NH3 + Citrulline  (cytosol)
   Genes: sns:VC03_03970

7. Urea-1-carboxylate amidohydrolase (rxn00002_c), EC 3.5.1.54
   Allophanate + H2O + 3 H+ => 2 CO2 + 2 NH3  (cytosol)
   Genes: ndp:E2C04_14660

8. L-Proline:NADP+ 5-oxidoreductase (rxn00931_c), EC 1.5.1.2
   NADP + L-Proline <=> 1-Pyrroline-5-carboxylate + NADPH + 2 H+  (cytosol)

Genes: sns:VC03_03965, nsh:GXM_10276, sns:VC03_01165, lagg:B0E33_10030, vei:Veis_0353, sns:VC03_03970, ndp:E2C04_14660, vni:VIBNI_B1873